One subsystem of iCN718 strain model 470.3352, a genome-scale metabolic model of Acinetobacter baumannii strain 470.3352: 16 reactions and 8 genes.

1. Isochorismate synthase, EC 5.4.4.2
   Chorismate <-> Isochorismate  (cytosol)
   Genes: ABAYE1104

2. 2 succinyl 6 hydroxy 2 4 cyclohexadiene 1 carboxylate synthase, EC 2.2.1.9, 2.5.1.64, 4.1.1.71
   2-Oxoglutarate + H+ + Isochorismate -> 2-Succinyl-6-hydroxy-2,4-cyclohexadiene-1-carboxylate + CO2 + Pyruvate  (cytosol)

3. O-succinylbenzoate-CoA synthase, EC 4.2.1.113
   2-Succinyl-6-hydroxy-2,4-cyclohexadiene-1-carboxylate -> H2O + O-Succinylbenzoate  (cytosol)

4. O-succinylbenzoate-CoA ligase, EC 6.2.1.26
   ATP C10H12N5O13P3 + CoA + O-Succinylbenzoate -> AMP C10H12N5O7P + Diphosphate + O-Succinylbenzoyl-CoA  (cytosol)

5. Naphthoate synthase, EC 4.1.3.36
   O-Succinylbenzoyl-CoA -> CoA + 1,4-Dihydroxy-2-naphthoate  (cytosol)

6. 1,4-dihydroxy-2-naphthoate octaprenyltransferase
   1,4-Dihydroxy-2-naphthoate + All-trans-Octaprenyl diphosphate -> 2-Demethylmenaquinone 8 + CO2 + H+ + Diphosphate  (cytosol)
   Genes: ABAYE1128

7. S-adenosylmethione:2-demthylmenaquinone methyltransferase (menaquinone 8)
   2-Demethylmenaquinone 8 + S-Adenosyl-L-methionine + H+ -> S-Adenosyl-L-homocysteine + Menaquinol 8  (cytosol)
   Genes: ABAYE3424

8. 2-octaprenyl-6-hydroxyphenol methylase, EC 2.1.1.222
   2-Octaprenyl-6-hydroxyphenol + S-Adenosyl-L-methionine <-> 2-Octaprenyl-6-methoxyphenol + S-Adenosyl-L-homocysteine + H+  (cytosol)
   Genes: ABAYE3834

9. 2-octaprenyl-6-methoxyphenol hydroxylase
   2-Octaprenyl-6-methoxyphenol + 0.5 O2 -> 2-Octaprenyl-6-methoxy-1,4-benzoquinol  (cytosol)
   Genes: ABAYE2678

10. 2-Octaprenyl-6-methoxy-benzoquinol methylase, EC 2.1.1.201
   2-Octaprenyl-6-methoxy-1,4-benzoquinol + S-Adenosyl-L-methionine -> 2-Octaprenyl-3-methyl-6-methoxy- 1,4-benzoquinol + S-Adenosyl-L-homocysteine + H+  (cytosol)
   Genes: ABAYE3424

11. 2-Octaprenyl-3-methyl-6-methoxy-1,4-benzoquinol hydroxylase (anaerobic)
   2-Octaprenyl-3-methyl-6-methoxy- 1,4-benzoquinol + 2 ATP C10H12N5O13P3 + 3 H2O + NAD+ <-> 2-Octaprenyl-3-methyl-5-hydroxy-6-methoxy-1,4-benzoquinol + 2 ADP C10H12N5O10P2 + 3 H+ + NADH + 2 Phosphate  (cytosol)
   Genes: ABAYE1427

12. 3-Dimethylubiquinonol 3-methyltransferase, EC 2.1.1.64
   2-Octaprenyl-3-methyl-5-hydroxy-6-methoxy-1,4-benzoquinol + S-Adenosyl-L-methionine -> S-Adenosyl-L-homocysteine + H+ + Ubiquinol-8  (cytosol)
   Genes: ABAYE3834

13. Chorismate pyruvate lyase, EC 4.1.3.40
   Chorismate <-> 4-Hydroxybenzoate + Pyruvate  (cytosol)
   Genes: ABAYE1127

14. Hydroxybenzoate octaprenyltransferase, EC 2.5.1.39
   4-Hydroxybenzoate + All-trans-Octaprenyl diphosphate -> 3-Octaprenyl-4-hydroxybenzoate + Diphosphate  (cytosol)
   Genes: ABAYE1128

15. 2-Octaprenylphenol hydroxylase
   2-Octaprenylphenol + 0.5 O2 -> 2-Octaprenyl-6-hydroxyphenol  (cytosol)
   Genes: ABAYE3426

16. URFGTT, EC 2.1.1.163, 2.1.1.201
   2-Octaprenyl-6-methoxy-1,4-benzoquinone + S-Adenosyl-L-methionine -> 2-Octaprenyl-3-methyl-6-methoxy-1,4-benzoquinone + S-Adenosyl-L-homocysteine + H+  (cytosol)
   Genes: ABAYE3424

Genes: ABAYE1104, ABAYE1127, ABAYE1128, ABAYE3426, ABAYE3834, ABAYE2678, ABAYE3424, ABAYE1427

Subsystem: Ubiquinone biosynthesis